2775506928_genes (wtscott31/megasphaera-mjr8396c-gem): L-ascorbate degradation II (bacterial, aerobic)
Organism: Megasphaera sp. MJR8396C
3 reactions and 3 genes.

1. L-ribulose-5-phosphate 3-epimerase, EC 5.1.3.22
   L-ribulose-5-phosphate <=> L-Xylulose 5-phosphate  (cytosol)
   Genes: 2776381858

2. L-ribulose-5-phosphate 4-epimerase, EC 5.1.3.4
   L-ribulose-5-phosphate <=> D-Xylulose5-phosphate  (cytosol)
   Genes: 2776381859

3. ATP:3-dehydro-L-gulonate 6-phosphotransferase, EC 2.7.1.53
   ATP + 3-Dehydro-L-gulonate => H+ + ADP + 3-keto-L-gulonate-6-phosphate  (cytosol)
   Genes: 2776381861

Genes: 2776381858, 2776381859, 2776381861